# Carbon metabolism - Treponema peruense
KEGG pathway tper01200
Organism: Treponema peruense (Prokaryotes > Bacteria > Spirochaetota > Treponema)
Projected from a reference pathway through KEGG orthologs, so not all of it need apply to this organism.
Class: Pathway map

Carbon metabolism is the most basic aspect of life. This map presents an overall view of central carbon metabolism, where the number of carbons is shown for each compound denoted by a circle, excluding a cofactor (CoA, CoM, THF, or THMPT) that is replaced by an asterisk. The map contains carbon utilization pathways of glycolysis (map00010), pentose phosphate pathway (map00030), and citrate cycle (map00020), and six known carbon fixation pathways (map00710 and map00720) as well as some pathways of methane metabolism (map00680). The six carbon fixation pathways are: (1) reductive pentose phosphate cycle (Calvin cycle) in plants and cyanobacteria that perform oxygenic photosynthesis, (2) reductive citrate cycle in photosynthetic green sulfur bacteria and some chemolithoautotrophs, (3) 3-hydroxypropionate bi-cycle in photosynthetic green nonsulfur bacteria, two variants of 4-hydroxybutyrate pathways in Crenarchaeota called (4) hydroxypropionate-hydroxybutyrate cycle and (5) dicarboxylate-hydroxybutyrate cycle, and (6) reductive acetyl-CoA pathway in methanogenic bacteria.

Pentose phosphate pathway, non-oxidative phase, fructose-6P => ribose-5P (module M00007, complete in this genome):
Step 1: D-Fructose 6-phosphate + D-Glyceraldehyde 3-phosphate <=> D-Erythrose 4-phosphate + D-Xylulose 5-phosphate (R01067, EC 2.2.1.1). Catalysed by transketolase: tkt (IWA51_04255).
Step 2: D-Erythrose 4-phosphate + D-Fructose 6-phosphate <=> Sedoheptulose 7-phosphate + D-Glyceraldehyde 3-phosphate. Sedoheptulose 7-phosphate + D-Glyceraldehyde 3-phosphate <=> D-Erythrose 4-phosphate + D-Fructose 6-phosphate (R08575, EC 2.2.1.2). Catalysed by transaldolase: IWA51_03770.
Step 3: Sedoheptulose 7-phosphate + D-Glyceraldehyde 3-phosphate <=> D-Ribose 5-phosphate + D-Xylulose 5-phosphate (R01641, EC 2.2.1.1). Catalysed by transketolase: tkt.
Step 4: D-Xylulose 5-phosphate <=> D-Ribulose 5-phosphate. D-Ribulose 5-phosphate <=> D-Xylulose 5-phosphate (R01529, EC 5.1.3.1). Catalysed by ribulose-phosphate 3-epimerase: rpe (IWA51_08010).
Step 5: D-Ribulose 5-phosphate <=> D-Ribose 5-phosphate. D-Ribose 5-phosphate <=> D-Ribulose 5-phosphate (R01056, EC 5.3.1.6). Catalysed by ribose 5-phosphate isomerase A: rpiA (IWA51_02345).

Serine biosynthesis, glycerate-3P => serine (module M00020, complete in this genome):
Step 1: 3-Phospho-D-glycerate => 3-Phosphonooxypyruvate. 3-Phospho-D-glycerate + NAD+ <=> 3-Phosphonooxypyruvate + NADH + H+ (R01513, EC 1.1.1.95). Catalysed by D-3-phosphoglycerate dehydrogenase / 2-oxoglutarate reductase: IWA51_10980.
Step 2: 3-Phosphonooxypyruvate => O-Phospho-L-serine. O-Phospho-L-serine + 2-Oxoglutarate <=> 3-Phosphonooxypyruvate + L-Glutamate (R04173, EC 2.6.1.52). Catalysed by phosphoserine aminotransferase: serC (IWA51_10975).
Step 3: O-Phospho-L-serine => L-Serine. O-Phospho-L-serine + H2O <=> L-Serine + Orthophosphate (R00582, EC 3.1.3.3). Catalysed by phosphoserine / homoserine phosphotransferase: thrH (IWA51_02805).

Citrate cycle, first carbon oxidation, oxaloacetate => 2-oxoglutarate (module M00010, complete in this genome):
Step 1: Oxaloacetate + Acetyl-CoA <=> Citrate. Citrate + CoA <=> Acetyl-CoA + H2O + Oxaloacetate (R00351, EC 2.3.3.5). Catalysed by 2-methylcitrate synthase: IWA51_03865.
Step 2: Citrate => Isocitrate. Citrate <=> cis-Aconitate + H2O (R01325, EC 4.2.1.3). Catalysed by aconitate hydratase A / 2-methylisocitrate dehydratase: IWA51_05540. Then: Isocitrate <=> cis-Aconitate + H2O (R01900, EC 4.2.1.3). Catalysed by aconitate hydratase A / 2-methylisocitrate dehydratase: IWA51_05540. Alternatively: Citrate <=> Isocitrate (R01324, EC 4.2.1.3). Catalysed by aconitate hydratase A / 2-methylisocitrate dehydratase: IWA51_05540.
Step 3: Isocitrate => 2-Oxoglutarate. Isocitrate + NADP+ <=> Oxalosuccinate + NADPH + H+ (R01899, EC 1.1.1.42). Catalysed by isocitrate dehydrogenase: IWA51_03345. Then: Oxalosuccinate <=> 2-Oxoglutarate + CO2 (R00268, EC 1.1.1.42). Catalysed by isocitrate dehydrogenase: IWA51_03345. Alternatively: Isocitrate + NADP+ <=> 2-Oxoglutarate + CO2 + NADPH + H+ (R00267, EC 1.1.1.42). Catalysed by isocitrate dehydrogenase: IWA51_03345.

Cysteine biosynthesis, serine => cysteine (module M00021, complete in this genome):
Step 1: L-Serine => O-Acetyl-L-serine. L-Serine + Acetyl-CoA <=> O-Acetyl-L-serine + CoA (R00586, EC 2.3.1.30). Catalysed by serine O-acetyltransferase: IWA51_11870.
Step 2: O-Acetyl-L-serine + Hydrogen sulfide => L-Cysteine. O-Acetyl-L-serine + Hydrogen sulfide <=> L-Cysteine + Acetate (R00897, EC 2.5.1.47). Catalysed by cysteine synthase: cysK (IWA51_09095).

Phosphate acetyltransferase-acetate kinase pathway, acetyl-CoA => acetate (module M00579, complete in this genome):
Step 1: Acetyl-CoA <=> Acetyl phosphate. Acetyl-CoA + Orthophosphate <=> CoA + Acetyl phosphate (R00230, EC 2.3.1.8). Catalysed by phosphate acetyltransferase: pta (IWA51_08830).
Step 2: Acetyl phosphate <=> Acetate. ATP + Acetate <=> ADP + Acetyl phosphate (R00315, EC 2.7.2.1). Catalysed by acetate kinase: IWA51_02865.

Reductive pentose phosphate cycle (Calvin cycle) (module M00165, partly present):
Step 1: CO2 + D-Ribulose 1,5-bisphosphate => 3-Phospho-D-glycerate. Reaction R00024. No gene is listed for this step.
Step 2: 3-Phospho-D-glycerate <=> 3-Phospho-D-glyceroyl phosphate. ATP + 3-Phospho-D-glycerate <=> ADP + 3-Phospho-D-glyceroyl phosphate (R01512, EC 2.7.2.3). Catalysed by phosphoglycerate kinase: IWA51_08800.
Step 3: 3-Phospho-D-glyceroyl phosphate <=> D-Glyceraldehyde 3-phosphate. D-Glyceraldehyde 3-phosphate + Orthophosphate + NAD+ <=> 3-Phospho-D-glyceroyl phosphate + NADH + H+ (R01061, EC 1.2.1.12). Catalysed by glyceraldehyde 3-phosphate dehydrogenase (phosphorylating): gap (IWA51_03970).
Step 4: D-Glyceraldehyde 3-phosphate <=> Glycerone phosphate (R01015, EC 5.3.1.1). Catalysed by triosephosphate isomerase (TIM): IWA51_08795.
Step 5: D-Glyceraldehyde 3-phosphate + Glycerone phosphate <=> D-Fructose 1,6-bisphosphate. D-Fructose 1,6-bisphosphate <=> Glycerone phosphate + D-Glyceraldehyde 3-phosphate (R01068, EC 4.1.2.13). Catalysed by fructose-bisphosphate aldolase, class II: IWA51_08255.
Step 6: D-Fructose 1,6-bisphosphate => D-Fructose 6-phosphate. Reaction R00762. No gene is listed for this step.
Step 7: D-Fructose 6-phosphate + D-Glyceraldehyde 3-phosphate <=> D-Erythrose 4-phosphate + D-Xylulose 5-phosphate. Reaction R01067 (tkt), as in step 1 of module M00007.
Step 8: D-Erythrose 4-phosphate + Glycerone phosphate => Sedoheptulose 1,7-bisphosphate. Sedoheptulose 1,7-bisphosphate <=> Glycerone phosphate + D-Erythrose 4-phosphate (R01829, EC 4.1.2.13). Catalysed by fructose-bisphosphate aldolase, class II: IWA51_08255.
Step 9: From the product of step 7: D-Erythrose 4-phosphate + D-Fructose 6-phosphate <=> Sedoheptulose 7-phosphate + D-Glyceraldehyde 3-phosphate. Reaction R08575 (IWA51_03770), as in step 2 of module M00007.
Step 10: From the product of step 8: Sedoheptulose 1,7-bisphosphate => Sedoheptulose 7-phosphate. Reaction R01845. No gene is listed for this step.
Step 11: Sedoheptulose 7-phosphate + D-Glyceraldehyde 3-phosphate <=> D-Ribose 5-phosphate + D-Xylulose 5-phosphate. Reaction R01641 (tkt), as in step 3 of module M00007.
Step 12: D-Ribose 5-phosphate <=> D-Ribulose 5-phosphate. Reaction R01056 (rpiA), as in step 5 of module M00007.
Step 13: From the product of step 11: D-Xylulose 5-phosphate <=> D-Ribulose 5-phosphate. Reaction R01529 (rpe), as in step 4 of module M00007.
Step 14: D-Ribulose 5-phosphate => D-Ribulose 1,5-bisphosphate. Reaction R01523. No gene is listed for this step.

Glycolysis (Embden-Meyerhof pathway), glucose => pyruvate (module M00001, partly present):
Step 1: alpha-D-Glucose => alpha-D-Glucose 6-phosphate. ATP + alpha-D-Glucose <=> ADP + alpha-D-Glucose 6-phosphate (R01786, EC 2.7.1.1). Catalysed by hexokinase: IWA51_07440.
Step 2: alpha-D-Glucose 6-phosphate <=> D-Fructose 6-phosphate (R13199, EC 5.3.1.9). Catalysed by glucose-6-phosphate isomerase: IWA51_03255.
Step 3: D-Fructose 6-phosphate => D-Fructose 1,6-bisphosphate. ATP + D-Fructose 6-phosphate <=> ADP + D-Fructose 1,6-bisphosphate (R00756, EC 2.7.1.11). Catalysed by 6-phosphofructokinase 1: IWA51_02530; ATP-dependent phosphofructokinase / diphosphate-dependent phosphofructokinase: IWA51_03140, IWA51_08900.
Step 4: D-Fructose 1,6-bisphosphate <=> Glycerone phosphate + D-Glyceraldehyde 3-phosphate. Reaction R01068 (IWA51_08255), as in step 5 of module M00165.
Step 5: Glycerone phosphate <=> D-Glyceraldehyde 3-phosphate. Reaction R01015 (IWA51_08795), as in step 4 of module M00165.
Step 6: D-Glyceraldehyde 3-phosphate <=> 3-Phospho-D-glyceroyl phosphate. Reaction R01061 (gap), as in step 3 of module M00165.
Step 7: 3-Phospho-D-glyceroyl phosphate <=> 3-Phospho-D-glycerate. Reaction R01512 (IWA51_08800), as in step 2 of module M00165.
Step 8: 3-Phospho-D-glycerate <=> 2-Phospho-D-glycerate. 2-Phospho-D-glycerate <=> 3-Phospho-D-glycerate (R01518, EC 5.4.2.12). Catalysed by 2,3-bisphosphoglycerate-independent phosphoglycerate mutase: IWA51_09365.
Step 9: 2-Phospho-D-glycerate <=> Phosphoenolpyruvate. Reaction R00658. No gene is listed for this step.
Step 10: Phosphoenolpyruvate => Pyruvate. ATP + Pyruvate <=> ADP + Phosphoenolpyruvate (R00200, EC 2.7.1.40). Catalysed by pyruvate kinase: pyk (IWA51_02070).

Further reactions:
Fumarate <=> (S)-Malate. (S)-Malate <=> Fumarate + H2O (R01082, EC 4.2.1.2). Catalysed by fumarate hydratase, class II: fumC (IWA51_04960).
Pyruvate => Phosphoenolpyruvate. ATP + Pyruvate + Orthophosphate <=> AMP + Phosphoenolpyruvate + Diphosphate (R00206, EC 2.7.9.1). Catalysed by pyruvate, orthophosphate dikinase: IWA51_01330.
Glycine => L-Serine. 5,10-Methylenetetrahydrofolate + Glycine + H2O <=> Tetrahydrofolate + L-Serine (R00945, EC 2.1.2.1). Catalysed by glycine hydroxymethyltransferase: IWA51_08855.
Hydroxypyruvate => D-Glycerate. D-Glycerate + NAD+ <=> Hydroxypyruvate + NADH + H+ (R01388, EC 1.1.1.29). Catalysed by glycerate dehydrogenase: IWA51_07320.
Coenzyme M 7-mercaptoheptanoylthreonine-phosphate heterodisulfide => Coenzyme B + Coenzyme M. Coenzyme B + Coenzyme M + 2 Oxidized ferredoxin <=> Coenzyme M 7-mercaptoheptanoylthreonine-phosphate heterodisulfide + 2 Reduced ferredoxin + 2 H+ (R11931, EC 1.8.7.3). Catalysed by heterodisulfide reductase subunit C2: IWA51_04950.
Coenzyme M 7-mercaptoheptanoylthreonine-phosphate heterodisulfide => Coenzyme B + Coenzyme M. Coenzyme B + Coenzyme M + 2 Coenzyme F420 + 2 Reduced ferredoxin + 2 H+ <=> Coenzyme M 7-mercaptoheptanoylthreonine-phosphate heterodisulfide + 2 Reduced coenzyme F420 + 2 Oxidized ferredoxin (R11928, EC 1.8.98.4). Catalysed by heterodisulfide reductase subunit C2: IWA51_04950.
Coenzyme M 7-mercaptoheptanoylthreonine-phosphate heterodisulfide => Coenzyme B + Coenzyme M. Coenzyme B + Coenzyme M + 2 Reduced ferredoxin + 2 H+ <=> Coenzyme M 7-mercaptoheptanoylthreonine-phosphate heterodisulfide + 2 Oxidized ferredoxin + 2 Hydrogen (R11943, EC 1.8.98.5). Catalysed by heterodisulfide reductase subunit C2: IWA51_04950; F420-non-reducing hydrogenase iron-sulfur subunit: IWA51_04940.
Coenzyme M 7-mercaptoheptanoylthreonine-phosphate heterodisulfide => Coenzyme B + Coenzyme M. Coenzyme B + Coenzyme M + 2 Reduced ferredoxin + 2 CO2 + 2 H+ <=> Coenzyme M 7-mercaptoheptanoylthreonine-phosphate heterodisulfide + 2 Oxidized ferredoxin + 2 Formate (R11944, EC 1.8.98.6). Catalysed by heterodisulfide reductase subunit C2: IWA51_04950; F420-non-reducing hydrogenase iron-sulfur subunit: IWA51_04940.
Acetate => Acetyl-CoA. ATP + Acetate + CoA <=> AMP + Diphosphate + Acetyl-CoA (R00235, EC 6.2.1.1). Catalysed by acetyl-CoA synthetase: IWA51_10135.
Formate + Tetrahydrofolate => 10-Formyltetrahydrofolate. Tetrahydrofolate + Formate + ATP <=> ADP + Orthophosphate + 10-Formyltetrahydrofolate (R00943, EC 6.3.4.3). Catalysed by formate--tetrahydrofolate ligase: IWA51_02800.
10-Formyltetrahydrofolate => 5,10-Methenyltetrahydrofolate. 5,10-Methenyltetrahydrofolate + H2O <=> 10-Formyltetrahydrofolate + H+ (R01655, EC 3.5.4.9). Catalysed by methylenetetrahydrofolate dehydrogenase (NADP+) / methenyltetrahydrofolate cyclohydrolase: folD (IWA51_08930).
5,10-Methenyltetrahydrofolate => 5,10-Methylenetetrahydrofolate. 5,10-Methylenetetrahydrofolate + NADP+ <=> 5,10-Methenyltetrahydrofolate + NADPH (R01220, EC 1.5.1.5). Catalysed by methylenetetrahydrofolate dehydrogenase (NADP+) / methenyltetrahydrofolate cyclohydrolase: folD.
5,10-Methylenetetrahydrofolate => 5-Methyltetrahydrofolate. 5-Methyltetrahydrofolate + NAD+ <=> 5,10-Methylenetetrahydrofolate + NADH + H+ (R07168, EC 1.5.1.54). Catalysed by methylenetetrahydrofolate reductase (NADH): metF (IWA51_09330).
2-Dehydro-3-deoxy-D-gluconate => 2-Dehydro-3-deoxy-6-phospho-D-gluconate. ATP + 2-Dehydro-3-deoxy-D-gluconate <=> ADP + 2-Dehydro-3-deoxy-6-phospho-D-gluconate (R01541, EC 2.7.1.45). Catalysed by 2-dehydro-3-deoxygluconokinase: IWA51_00170.
D-Ribose 5-phosphate <=> 5-Phospho-alpha-D-ribose 1-diphosphate. ATP + D-Ribose 5-phosphate <=> AMP + 5-Phospho-alpha-D-ribose 1-diphosphate (R01049, EC 2.7.6.1). Catalysed by ribose-phosphate pyrophosphokinase: prs (IWA51_09460).
(Z)-But-2-ene-1,2,3-tricarboxylate <=> (2S,3R)-3-Hydroxybutane-1,2,3-tricarboxylate. (2S,3R)-3-Hydroxybutane-1,2,3-tricarboxylate <=> (Z)-But-2-ene-1,2,3-tricarboxylate + H2O (R04425, EC 4.2.1.99). Catalysed by aconitate hydratase A / 2-methylisocitrate dehydratase: IWA51_05540.
Crotonoyl-CoA => Butanoyl-CoA. Butanoyl-CoA + NAD+ <=> Crotonoyl-CoA + NADH + H+ (R01171, EC 1.3.1.44). Catalysed by enoyl-[acyl-carrier protein] reductase / trans-2-enoyl-CoA reductase (NAD+): IWA51_12260.
alpha-D-Glucose 6-phosphate <=> beta-D-Fructose 6-phosphate (R02740, EC 5.3.1.9). Catalysed by glucose-6-phosphate isomerase: IWA51_03255.
L-Serine => Ammonia + Pyruvate. L-Serine <=> Pyruvate + Ammonia (R00220, EC 4.3.1.17). Catalysed by L-serine dehydratase: sdaAB (IWA51_02130), sdaAA (IWA51_02135).

Modules complete in this genome:
Serine biosynthesis, glycerate-3P => serine (M00020)
Cysteine biosynthesis, serine => cysteine (M00021)
Citrate cycle, first carbon oxidation, oxaloacetate => 2-oxoglutarate (M00010)
PRPP biosynthesis, ribose-5P => PRPP (M00005)
Pentose phosphate pathway, non-oxidative phase, fructose-6P => ribose-5P (M00007)
Phosphate acetyltransferase-acetate kinase pathway, acetyl-CoA => acetate (M00579)
